One subsystem of Rhodopseudomonas_palustris_CGA009_SEED_model (yms-xjtu/gsmmv1), a genome-scale metabolic model of Rhodopseudomonas palustris CGA009: 18 reactions and 7 genes.
The model file names no subsystems; reactions are grouped by the subsystem or pathway that their identifiers have in BiGG, VMH, KEGG or MetaCyc, so a group may be only a fragment of its pathway.

1. 3 Hydroxytetradecanoly acyl carrier protein UDP N acetyl glucosamine 3 O 3 hydroxytetradecanoyltransferase, EC 2.3.1.129
   UDP-N-acetylglucosamine + H+ + HMA → UDP-3-O-(beta-hydroxymyristoyl)-N-acetylglucosamine + ACP  (cytosol_0)
   Genes: TX73_RS14845

2. UDP 3 O 3R 3 hydroxymyristoyl N acetylglucosamine amidohydrolase, EC 3.5.1.108
   H2O + UDP-3-O-(beta-hydroxymyristoyl)-N-acetylglucosamine ⇌ Acetate + UDP-3-O-(beta-hydroxymyristoyl)-D-glucosamine  (cytosol_0)
   Genes: TX73_RS17985

3. UDP-3-O-(3-hydroxymyristoyl)glucosamine acyltransferase, EC 2.3.1.191
   UDP-3-O-(beta-hydroxymyristoyl)-D-glucosamine + HMA → UDP-2,3-bis(3-hydroxytetradecanoyl)glucosamine + ACP  (cytosol_0)
   Genes: unknown gene

4. UDP 2 3 bis3 hydroxytetradecanoylglucosamine 2 3 bis 3 hydroxytetradecanoyl alpha D glucosaminyl 1 phosphate 2 3 bis3 hydroxytetradecanoyl glucosaminyltransferase, EC 2.4.1.182
   UDP-2,3-bis(3-hydroxytetradecanoyl)glucosamine + Lipid X ⇌ UDP + Lipid A disaccharide  (cytosol_0)
   Genes: TX73_RS14835

5. ATP:2,3,2',3'-tetrakis(3-hydroxytetradecanoyl)-D-glucosaminyl-beta-, EC 2.7.1.130
   ATP + Lipid A disaccharide → ADP + H+ + Lipid IV(A)  (cytosol_0)
   Genes: TX73_RS05915

6. 3-deoxy-D-manno-octulosonic acid transferase, EC 2.4.99.12
   CMP-KDO + Lipid IV(A) → CMP + H+ + KDO-lipid IV(A)  (cytosol_0)
   Genes: unknown gene

7. 3-deoxy-D-manno-octulosonic acid transferase, EC 2.4.99.13
   CMP-KDO + KDO-lipid IV(A) → CMP + H+ + kdo2-lipid iva  (cytosol_0)
   Genes: unknown gene

8. Endotoxin Synthesis (lauroyl transferase), EC 2.3.1.-, 2.3.1.241
   kdo2-lipid iva + Dodecanoyl-ACP → Lauroyl-KDO2-lipid IV(A) + ACP  (cytosol_0)
   Genes: unknown gene

9. Endotoxin Synthesis (myristoyl transferase), EC 2.3.1.-
   Lauroyl-KDO2-lipid IV(A) + Myristoyl-ACP → ACP + kdo2-lipid a  (cytosol_0)
   Genes: unknown gene

10. UDP 2 3 bis3R 3 hydroxymyristoyl alpha D glucosamine 2 3 bis3R 3 hydroxymyristoyl beta D glucosaminyl 1 phosphate phosphohydrolase, EC 3.6.1.54
   H2O + UDP-2,3-bis(3-hydroxytetradecanoyl)glucosamine → 2 H+ + UMP + Lipid X  (cytosol_0)
   Genes: unknown gene

11. 2-Dehydro-3-deoxy-D-octonate-8-phosphate, EC 2.5.1.55, 4.1.2.16
   H2O + Phosphoenolpyruvate + D-Arabinose5-phosphate → Phosphate + 3-Deoxy-D-manno-octulosonate8-phosphate  (cytosol_0)
   Genes: unknown gene

12. 3-Deoxy-D-manno-octulosonate-8-phosphate 8-phosphohydrolase, EC 3.1.3.45
   H2O + 3-Deoxy-D-manno-octulosonate8-phosphate ⇌ Phosphate + KDO  (cytosol_0)
   Genes: unknown gene

13. CTP:3-deoxy-D-manno-octulosonate cytidylyltransferase, EC 2.7.7.38
   CTP + KDO → PPi + H+ + CMP-KDO  (cytosol_0)
   Genes: TX73_RS18865 or TX73_RS14875

14. D glycero beta D manno heptose 7 phosphate aldose ketose isomerase, EC 5.3.1.28
   Sedoheptulose7-phosphate ⇌ D-Glycero-D-manno-heptose7-phosphate  (cytosol_0)
   Genes: unknown gene

15. ATP D glycero beta D manno heptose 7 phosphate 1 phosphotransferase, EC 2.7.1.167
   ATP + D-Glycero-D-manno-heptose7-phosphate → ADP + H+ + D-Glycero-D-manno-heptose1-7-bisphosphate  (cytosol_0)
   Genes: unknown gene

16. D-glycero-D-manno-heptose 1,7-bisphosphate phosphatase, EC 3.1.3.82
   H2O + D-Glycero-D-manno-heptose1-7-bisphosphate ⇌ Phosphate + D-Glycero-D-manno-heptose1-phosphate  (cytosol_0)
   Genes: TX73_RS23840

17. D-glycero-D-manno-hepose 1-phosphate adenyltransferase, EC 2.7.7.70
   ATP + D-Glycero-D-manno-heptose1-phosphate ⇌ PPi + ADP-D-glycero-D-manno-heptose  (cytosol_0)
   Genes: unknown gene

18. ADP-D-glycero-D-manno-heptose 6-epimerase, EC 5.1.3.20
   ADP-D-glycero-D-manno-heptose ⇌ ADP-L-glycero-D-manno-heptose  (cytosol_0)
   Genes: unknown gene

Subsystem: Lipopolysaccharide biosynthesis